Alanine, aspartate and glutamate metabolism in Desulfotomaculum reducens (strain MI-1)
Subsystem of Path2Models BMID000000140929, a genome-scale metabolic model of Desulfotomaculum reducens (strain MI-1). It holds 26 reactions and 49 genes.
The model assigns no subsystems; reactions are grouped by the KEGG pathway of their KEGG reaction, so a group may be only a fragment of its pathway. Arrows are two-way because the pipeline did not curate directions.

- H2O + L-glutamine zwitterion + 5-phosphoribosyl diphosphate ⇌ diphosphate(3-) + 5-phosphonato-D-ribosylaminium(1-) + L-glutamate in the intracellular. 5-phosphoribosylamine:diphosphate phospho-alpha-D-ribosyltransferase (glutamate-amidating) (EC 2.4.2.14), encoded by Dred_2365 or MetaCyc_GHP6_2432_MONOMER.
- H2O + 2 ATP + L-glutamine zwitterion + bicarbonate ⇌ 2 H(+) + carbamoyl phosphate(2-) + 2 ADP + L-glutamate + phosphate in the intracellular. hydrogen-carbonate:L-glutamine amido-ligase (ADP-forming, carbamate-phosphorylating) (EC 6.3.5.5), encoded by Dred_0275 or Dred_1683 or Dred_1684 or Dred_2232 or MetaCyc_GHP6_301_MONOMER or MetaCyc_GHP6_1739_MONOMER or MetaCyc_GHP6_1740_MONOMER or MetaCyc_GHP6_2298_MONOMER.
- H(+) + N-carbamoyl-L-aspartate(2-) + phosphate ⇌ carbamoyl phosphate(2-) + L-aspartate(1-) in the intracellular. carbamoyl-phosphate:L-aspartate carbamoyltransferase (EC 2.1.3.2), encoded by Dred_1681 or MetaCyc_GHP6_1737_MONOMER.
- H(+) + IMP(2-) + L-aspartate(1-) + GTP ⇌ 2 H(+) + GDP(2-) + N(6)-(1,2-dicarboxylatoethyl)-AMP(4-) + phosphate in the intracellular. IMP:L-aspartate ligase (GDP-forming) (EC 6.3.4.4), encoded by Dred_3300 or MetaCyc_GHP6_3394_MONOMER.
- AMP + fumarate(2-) ⇌ N(6)-(1,2-dicarboxylatoethyl)-AMP(4-) in the intracellular. N6-(1,2-dicarboxyethyl)AMP AMP-lyase (fumarate-forming) (EC 4.3.2.2), encoded by Dred_2370 or MetaCyc_GHP6_2437_MONOMER.
- H2O + ATP + L-glutamine zwitterion + L-aspartate(1-) ⇌ H(+) + diphosphate(3-) + AMP + L-asparagine zwitterion + L-glutamate in the intracellular. L-aspartate:L-glutamine amido-ligase (AMP-forming) (EC 6.3.5.4), encoded by Dred_2812 or Dred_1071 or Dred_2804 or Dred_2969 or MetaCyc_GHP6_2892_MONOMER.
- H(+) + diphosphate(3-) + AMP + L-asparagine zwitterion ⇌ NH4(+) + ATP + L-aspartate(1-) in the intracellular. L-aspartate:ammonia ligase (AMP-forming) (EC 6.3.1.1, 6.3.5.4), encoded by Dred_2812 or MetaCyc_GHP6_2892_MONOMER.
- H2O + dioxygen + L-aspartate(1-) ⇌ NH4(+) + hydrogen peroxide + oxaloacetate in the intracellular. L-Aspartic acid:oxygen oxidoreductase (deaminating) (EC 1.4.3.15, 1.4.3.16, 1.4.3.2), encoded by Dred_0164.
- H2O + L-alanine zwitterion + NAD(+) ⇌ H(+) + NADH(2-) + NH4(+) + pyruvate in the intracellular. L-Alanine:NAD+ oxidoreductase (deaminating) (EC 1.4.1.1), encoded by Dred_2866 or MetaCyc_GHP6_2946_MONOMER.
- H(+) + NADH(2-) + 2-oxoglutarate + L-glutamine zwitterion ⇌ NAD(+) + 2 L-glutamate in the intracellular. L-glutamate:NAD+ oxidoreductase (transaminating) (EC 1.4.1.14), encoded by Dred_1071 or Dred_2804 or Dred_2969 or Dred_1148 or Dred_1696 or Dred_2812 or MetaCyc_GHP6_2884_MONOMER.
- oxaloacetate + L-glutamate ⇌ 2-oxoglutarate + L-aspartate(1-) in the intracellular. L-Aspartate:2-oxoglutarate aminotransferase (EC 2.6.1.1), encoded by Dred_1148 or Dred_1696 or MetaCyc_GHP6_1191_MONOMER or MetaCyc_GHP6_1751_MONOMER.
- H(+) + 2-oxoglutarate + L-glutamine zwitterion + NADPH ⇌ NADP(+) + 2 L-glutamate in the intracellular. L-Glutamate:NADP+ oxidoreductase (transaminating) (EC 1.4.1.13), encoded by Dred_1071 or Dred_2804 or Dred_2969 or Dred_1148 or Dred_1696 or Dred_2812 or MetaCyc_GHP6_2884_MONOMER.
- H(+) + L-glutamine zwitterion + ADP + phosphate ⇌ NH4(+) + ATP + L-glutamate in the intracellular. L-Glutamate:ammonia ligase (ADP-forming) (EC 6.3.1.2), encoded by Dred_2806 or Dred_2807 or Dred_2810 or MetaCyc_GHP6_2886_MONOMER or MetaCyc_GHP6_2887_MONOMER or MetaCyc_GHP6_2890_MONOMER.
- 2 H2O + (S)-1-pyrroline-5-carboxylate + NAD(+) ⇌ H(+) + NADH(2-) + L-glutamate in the intracellular. (S)-1-pyrroline-5-carboxylate:NAD+ oxidoreductase (EC 1.5.1.-, 1.5.1.12), encoded by Dred_1731.
- 2 H2O + (S)-1-pyrroline-5-carboxylate + NADP(+) ⇌ H(+) + NADPH + L-glutamate in the intracellular. (S)-1-pyrroline-5-carboxylate:NADP+ oxidoreductase (EC 1.5.1.12), encoded by Dred_1731 or MetaCyc_GHP6_1786_MONOMER.
- L-glutamine zwitterion + beta-D-fructofuranose 6-phosphate(2-) ⇌ 2-ammonio-2-deoxy-D-glucopyranose 6-phosphate(1-) + L-glutamate in the intracellular. L-glutamine:D-fructose-6-phosphate isomerase (deaminating) (EC 2.6.1.16), encoded by Dred_0295 or Dred_2032 or MetaCyc_GHP6_321_MONOMER.
- H2O + L-glutamine zwitterion ⇌ NH4(+) + L-glutamate in the intracellular. L-Glutamine amidohydrolase (EC 1.4.1.13, 1.4.7.1, 3.5.1.2, 3.5.1.38, 4.3.3.6, 6.3.5.4, 6.3.5.5), encoded by Dred_2806 or Dred_2807 or Dred_2810 or MetaCyc_GHP6_15_MONOMER or MetaCyc_GHP6_301_MONOMER or MetaCyc_GHP6_448_MONOMER or MetaCyc_GHP6_660_MONOMER or MetaCyc_GHP6_1739_MONOMER or MetaCyc_GHP6_1740_MONOMER or MetaCyc_GHP6_2884_MONOMER or MetaCyc_GHP6_2298_MONOMER or MetaCyc_GHP6_2885_MONOMER or MetaCyc_GHP6_2892_MONOMER.
- H2O + NAD(+) + L-glutamate ⇌ H(+) + NADH(2-) + NH4(+) + 2-oxoglutarate in the intracellular. L-glutamate:NAD+ oxidoreductase (deaminating) (EC 1.4.1.2, 1.4.1.3, 1.4.1.4), encoded by Dred_1071 or Dred_1148 or Dred_1696 or Dred_2804 or Dred_2969.
- H2O + NADP(+) + L-glutamate ⇌ H(+) + NH4(+) + 2-oxoglutarate + NADPH in the intracellular. L-Glutamate:NADP+ oxidoreductase (deaminating) (EC 1.4.1.13, 1.4.1.2, 1.4.1.3, 1.4.1.4), encoded by Dred_1071 or Dred_1148 or Dred_1696 or Dred_2804 or Dred_2969 or MetaCyc_GHP6_2884_MONOMER.
- pyruvate + L-glutamate ⇌ 2-oxoglutarate + L-alanine zwitterion in the intracellular. L-Alanine:2-oxoglutarate aminotransferase (EC 2.6.1.2), encoded by Dred_2866 or Dred_1148 or Dred_1696.
- pyruvate + glycine ⇌ L-alanine zwitterion + glyoxylate in the intracellular. L-Alanine:glyoxylate aminotransferase (EC 2.6.1.44), encoded by Dred_2866.
- pyruvate + L-aspartate(1-) ⇌ L-alanine zwitterion + oxaloacetate in the intracellular. L-alanine:oxaloacetate aminotransferase (EC 2.6.1.12), encoded by Dred_2866.
- NH4(+) + L-aspartate(1-) ⇌ L-asparagine zwitterion + H2O in the intracellular. L-Asparagine amidohydrolase (EC 3.5.1.1, 3.5.1.38, 3.5.5.4), encoded by Dred_2812 or MetaCyc_GHP6_1389_MONOMER.
- 3 H(+) + carbamoyl phosphate(2-) + 2 ADP + phosphate ⇌ CO(2) + NH4(+) + H2O + 2 ATP in the intracellular. Carbon-dioxide:ammonia ligase (ADP-forming,carbamate-phosphorylating) (EC 6.3.4.16), encoded by MetaCyc_GHP6_301_MONOMER or MetaCyc_GHP6_1739_MONOMER or MetaCyc_GHP6_1740_MONOMER.
- H(+) + diphosphate(3-) + AMP + (N(omega)-L-arginino)succinate(1-) ⇌ L-citrulline zwitterion + ATP + L-aspartate(1-) in the intracellular. L-Citrulline:L-aspartate ligase (AMP-forming) (EC 6.3.4.5), encoded by Dred_0277 or MetaCyc_GHP6_303_MONOMER.
- L-argininium(1+) + fumarate(2-) ⇌ (N(omega)-L-arginino)succinate(1-) in the intracellular. 2-(Nomega-L-arginino)succinate arginine-lyase (fumarate-forming) (EC 4.3.2.1), encoded by Dred_0278 or MetaCyc_GHP6_304_MONOMER.